Pathway: Metabolic pathways - Collinsella aerofaciens (part 4 of 4)
KEGG pathway caer01100
Organism: Collinsella aerofaciens (Prokaryotes > Bacteria > Actinomycetota > Collinsella)
Genes are placed on KEGG's reference pathway by orthology. The organism may not use every step.

## Further reactions
* UDP-N-acetylmuramoyl-L-alanyl-D-glutamyl-6-carboxy-L-lysyl-D-alanyl-D-alanine <=> Undecaprenyl-diphospho-N-acetylmuramoyl-L-alanyl-D-glutamyl-meso-2,6-diaminopimeloyl-D-alanyl-D-alanine. UDP-N-acetylmuramoyl-L-alanyl-D-glutamyl-6-carboxy-L-lysyl-D-alanyl-D-alanine + di-trans,poly-cis-Undecaprenyl phosphate <=> UMP + Undecaprenyl-diphospho-N-acetylmuramoyl-L-alanyl-D-glutamyl-meso-2,6-diaminopimeloyl-D-alanyl-D-alanine (R05630, EC 2.7.8.13). Catalysed by phospho-N-acetylmuramoyl-pentapeptide-transferase: CSV91_01530.
* Undecaprenyl-diphospho-N-acetylmuramoyl-L-alanyl-D-glutamyl-meso-2,6-diaminopimeloyl-D-alanyl-D-alanine <=> Undecaprenyl-diphospho-N-acetylmuramoyl-(N-acetylglucosamine)-L-alanyl-D-glutamyl-meso-2,6-diaminopimeloyl-D-alanyl-D-alanine. Undecaprenyl-diphospho-N-acetylmuramoyl-L-alanyl-D-glutamyl-meso-2,6-diaminopimeloyl-D-alanyl-D-alanine + UDP-N-acetyl-alpha-D-glucosamine <=> Undecaprenyl-diphospho-N-acetylmuramoyl-(N-acetylglucosamine)-L-alanyl-D-glutamyl-meso-2,6-diaminopimeloyl-D-alanyl-D-alanine + UDP (R05032, EC 2.4.1.227). Catalysed by UDP-N-acetylglucosamine--N-acetylmuramyl-(pentapeptide) pyrophosphoryl-undecaprenol N-acetylglucosamine transferase: murG (CSV91_01545).
* Sucrose <=> D-Glucose + D-Fructose. Sucrose + H2O <=> D-Fructose + D-Glucose (R00801, EC 3.2.1.20). Catalysed by alpha-glucosidase: CSV91_00955.
* alpha,alpha'-Trehalose 6-phosphate <=> D-Glucose. H2O + alpha,alpha'-Trehalose 6-phosphate <=> D-Glucose + D-Glucose 6-phosphate (R00837, EC 3.2.1.122). Catalysed by maltose-6'-phosphate glucosidase: CSV91_04540, CSV91_09675.
* 1,3-beta-D-Glucan <=> D-Glucose. 1,3-beta-D-Glucan + H2O <=> D-Glucose + 1,3-beta-D-Glucan (R00308, EC 3.2.1.58). Catalysed by glucan 1,3-beta-glucosidase: CSV91_09110.
* D-Glucuronolactone <=> D-Glucarate. D-Glucuronolactone + NAD+ + 2 H2O <=> D-Glucarate + NADH + H+ (R02957, EC 1.2.1.3). Catalysed by aldehyde dehydrogenase (NAD+): CSV91_00490.
* L-Xylulose <=> L-Xylulose 1-phosphate. ATP + L-Xylulose <=> ADP + L-Xylulose 1-phosphate (R01902, EC 2.7.1.5). Catalysed by rhamnulokinase: CSV91_07355.
* L-Xylulose 1-phosphate <=> Glycolaldehyde. L-Xylulose 1-phosphate <=> Glycerone phosphate + Glycolaldehyde (R01785, EC 4.1.2.19). Catalysed by rhamnulose-1-phosphate aldolase: CSV91_07350.
* L-Arabinose <=> L-Ribulose (R01761, EC 5.3.1.4). Catalysed by L-arabinose isomerase: CSV91_07345.
* Indole-3-acetaldehyde <=> Indole-3-acetate. Indole-3-acetaldehyde + NAD+ + H2O <=> Indole-3-acetate + NADH + H+ (R02678, EC 1.2.1.3). Catalysed by aldehyde dehydrogenase (NAD+): CSV91_00490.
* Nicotinate D-ribonucleotide <=> Nicotinate. Nicotinate D-ribonucleotide + Diphosphate + ADP + Orthophosphate <=> Nicotinate + 5-Phospho-alpha-D-ribose 1-diphosphate + ATP + H2O + H+ (R01724, EC 6.3.4.21). Catalysed by nicotinate phosphoribosyltransferase: CSV91_03995.
* Nicotinate D-ribonucleotide <=> Nicotinate D-ribonucleoside. Nicotinate D-ribonucleotide + H2O <=> Nicotinate D-ribonucleoside + Orthophosphate (R03346, EC 3.1.3.5). Catalysed by 5'-nucleotidase / UDP-sugar diphosphatase: CSV91_05420.
* NAD+ <=> NADP+. ATP + NAD+ <=> ADP + NADP+ (R00104, EC 2.7.1.23). Catalysed by NAD+ kinase: CSV91_02545.
* NAD+ <=> Nicotinamide. NAD+ + Histone N6-acetyl-L-lysine + H2O <=> Nicotinamide + Histone-L-lysine + O-Acetyl-ADP-ribose + H+ (R10633, EC 2.3.1.286). Catalysed by NAD-dependent protein deacetylase/lipoamidase: CSV91_07970.
* NAD+ <=> Nicotinamide. NAD+ + Protein N6-acetyl-L-lysine + H2O <=> Nicotinamide + Protein lysine + O-Acetyl-ADP-ribose + H+ (R10634, EC 2.3.1.286). Catalysed by NAD-dependent protein deacetylase/lipoamidase: CSV91_07970.
* dGDP <=> dGTP. dGTP + Pyruvate <=> dGDP + Phosphoenolpyruvate (R01858, EC 2.7.1.40). Catalysed by pyruvate kinase: pyk.
* dGDP <=> dGMP. ATP + dGMP <=> ADP + dGDP (R02090, EC 2.7.4.8). Catalysed by guanylate kinase: CSV91_03350.
* dCDP <=> dCMP. ATP + dCMP <=> ADP + dCDP (R01665, EC 2.7.4.25). Catalysed by CMP/dCMP kinase: CSV91_03015.
* L-Alanine <=> D-Alanine (R00401, EC 5.1.1.1). Catalysed by alanine racemase: alr (CSV91_06870).
* L-Citrulline <=> L-Arginine. L-Arginine + H2O <=> L-Citrulline + Ammonia (R00552, EC 3.5.3.6). Catalysed by arginine deiminase: arcA (CSV91_01460), arcA (CSV91_01470).
* Pyridoxamine phosphate <=> Pyridoxamine. ATP + Pyridoxamine <=> ADP + Pyridoxamine phosphate (R02493, EC 2.7.1.35). Catalysed by pyridoxine kinase: CSV91_07105.
* O-Phospho-L-serine <=> L-Cysteine. O-Phospho-L-serine + Hydrogen sulfide <=> L-Cysteine + Orthophosphate (R07274, EC 2.5.1.47). Catalysed by cysteine synthase: cysK.
* dTTP <=> dTMP. dTTP + H2O <=> dTMP + Diphosphate (R11323, EC 3.6.1.-). Catalysed by nucleoside triphosphate pyrophosphatase: maf.
* Thymidine <=> dTMP. dTMP + H2O <=> Thymidine + Orthophosphate (R01569, EC 3.1.3.5). Catalysed by 5'-nucleotidase / UDP-sugar diphosphatase: CSV91_05420.
* Biotin <=> Biotinyl-5'-AMP. ATP + Biotin <=> Diphosphate + Biotinyl-5'-AMP (R01074, EC 6.3.4.15). Catalysed by BirA family transcriptional regulator, biotin operon repressor / biotin---[acetyl-CoA-carboxylase] ligase: CSV91_05290, CSV91_07980.
* Biotinyl-5'-AMP <=> Holo-[carboxylase]. Biotinyl-5'-AMP + Apo-[carboxylase] <=> AMP + Holo-[carboxylase] (R05145, EC 6.3.4.15). Catalysed by BirA family transcriptional regulator, biotin operon repressor / biotin---[acetyl-CoA-carboxylase] ligase: CSV91_05290, CSV91_07980.
* Starch <=> Dextrin. Starch <=> Dextrin + Maltose (R02112, EC 3.2.1.133). Catalysed by cyclomaltodextrinase / maltogenic alpha-amylase / neopullulanase: CSV91_05370.
* Cyclomaltodextrin <=> Maltodextrin. Cyclomaltodextrin + H2O <=> Maltodextrin (R03122, EC 3.2.1.54). Catalysed by cyclomaltodextrinase / maltogenic alpha-amylase / neopullulanase: CSV91_05370.
* Maltodextrin <=> Maltose. Maltodextrin + H2O <=> Maltose (R11262, EC 3.2.1.133). Catalysed by cyclomaltodextrinase / maltogenic alpha-amylase / neopullulanase: CSV91_05370.
* Maltose <=> D-Glucose. Maltose + H2O <=> 2 D-Glucose (R00028, EC 3.2.1.20). Catalysed by alpha-glucosidase: CSV91_00955.
* Maltose <=> D-Glucose. Amylose + n D-Glucose <=> n Maltose (R05196, EC 2.4.1.25). Catalysed by 4-alpha-glucanotransferase: malQ.
* Tetrahydrobiopterin <=> 7,8-Dihydrobiopterin. Tetrahydrobiopterin + NADP+ <=> 7,8-Dihydrobiopterin + NADPH + H+ (R11765, EC 1.5.1.3). Catalysed by dihydrofolate reductase: CSV91_02365.
* Reduced FMN <=> FMN. Reduced FMN + NADP+ <=> FMN + NADPH + H+ (R05706, EC 1.5.1.38). Catalysed by FMN reductase (NADPH): CSV91_07175.
* Reduced FMN <=> Prenylated FMNH2. Dimethylallyl phosphate + Reduced FMN <=> Prenylated FMNH2 + Orthophosphate (R11225, EC 2.5.1.129). Catalysed by flavin prenyltransferase: CSV91_07065.
* Molybdoenzyme molybdenum cofactor <=> Guanylyl molybdenum cofactor. Molybdoenzyme molybdenum cofactor + GTP <=> Guanylyl molybdenum cofactor + Diphosphate (R11581, EC 2.7.7.77). Catalysed by molybdenum cofactor guanylyltransferase: CSV91_01945.
* Molybdoenzyme molybdenum cofactor <=> Cytidylyl molybdenum cofactor. Molybdoenzyme molybdenum cofactor + CTP <=> Cytidylyl molybdenum cofactor + Diphosphate (R11582, EC 2.7.7.76). Catalysed by molybdenum cofactor cytidylyltransferase: CSV91_05065.
* Propanoate <=> Propanoyl phosphate. ATP + Propanoate <=> ADP + Propanoyl phosphate (R01353, EC 2.7.2.1). Catalysed by acetate kinase: CSV91_01410, CSV91_01415.
* D-Galactosamine 6-phosphate <=> D-Tagatose 6-phosphate. D-Galactosamine 6-phosphate + H2O <=> D-Tagatose 6-phosphate + Ammonia (R08365, EC 3.5.99.-). Catalysed by D-galactosamine 6-phosphate deaminase/isomerase: agaS (CSV91_06260).
* D-Tagatose 6-phosphate <=> D-Tagatose 1,6-bisphosphate. D-Tagatose 6-phosphate + ATP <=> D-Tagatose 1,6-bisphosphate + ADP (R03236, EC 2.7.1.11, 2.7.1.144). Catalysed by tagatose 6-phosphate kinase: CSV91_06160, CSV91_06240; 6-phosphofructokinase 2: CSV91_02575; ATP-dependent phosphofructokinase / diphosphate-dependent phosphofructokinase: CSV91_05915.
* D-Tagatose 1,6-bisphosphate <=> D-Glyceraldehyde 3-phosphate. D-Tagatose 1,6-bisphosphate <=> Glycerone phosphate + D-Glyceraldehyde 3-phosphate (R01069, EC 4.1.2.40). Catalysed by tagatose 1,6-diphosphate aldolase GatY/KbaY: kbaY (CSV91_06130).
* D-Tagatose 6-phosphate <=> D-Tagatose 1,6-bisphosphate. CTP + D-Tagatose 6-phosphate <=> CDP + D-Tagatose 1,6-bisphosphate (R03237, EC 2.7.1.11). Catalysed by 6-phosphofructokinase 2: CSV91_02575.
* D-Tagatose 6-phosphate <=> D-Tagatose 1,6-bisphosphate. UTP + D-Tagatose 6-phosphate <=> UDP + D-Tagatose 1,6-bisphosphate (R03238, EC 2.7.1.11). Catalysed by 6-phosphofructokinase 2: CSV91_02575.
* D-Tagatose 6-phosphate <=> D-Tagatose 1,6-bisphosphate. ITP + D-Tagatose 6-phosphate <=> IDP + D-Tagatose 1,6-bisphosphate (R03239, EC 2.7.1.11). Catalysed by 6-phosphofructokinase 2: CSV91_02575.
* Glycerone <=> Glycerol. Glycerol + NAD+ <=> Glycerone + NADH + H+ (R01034, EC 1.1.1.6). Catalysed by glycerol dehydrogenase: gldA (CSV91_09720), gldA (CSV91_09725).
* Agmatine <=> N-Carbamoylputrescine. Agmatine + H2O <=> N-Carbamoylputrescine + Ammonia (R01416, EC 3.5.3.12). Catalysed by agmatine deiminase: aguA (CSV91_06060), CSV91_06095.
* 4-Aminobutyraldehyde <=> 4-Aminobutanoate. 4-Aminobutyraldehyde + NADP+ + H2O <=> 4-Aminobutanoate + NADPH + H+ (R01986, EC 1.2.1.3). Catalysed by aldehyde dehydrogenase (NAD+): CSV91_00490.
* 4-Aminobutyraldehyde <=> 4-Aminobutanoate. 4-Aminobutyraldehyde + NAD+ + H2O <=> 4-Aminobutanoate + NADH + H+ (R02549, EC 1.2.1.3). Catalysed by aldehyde dehydrogenase (NAD+): CSV91_00490.
* 3,4-Dihydroxymandelaldehyde <=> 3,4-Dihydroxyphenylethyleneglycol. 3,4-Dihydroxyphenylethyleneglycol + NAD+ <=> 3,4-Dihydroxymandelaldehyde + NADH + H+ (R04880, EC 1.1.1.1). Catalysed by acetaldehyde dehydrogenase / alcohol dehydrogenase: CSV91_03400.
* 3'-Phosphoadenylyl sulfate <=> Adenylyl sulfate. 3'-Phosphoadenylyl sulfate + H2O <=> Adenylyl sulfate + Orthophosphate (R00508, EC 3.1.3.7). Catalysed by bifunctional oligoribonuclease and PAP phosphatase NrnA: CSV91_02250.
* Galactitol <=> Galactitol 1-phosphate. Galactitol + Protein N(pi)-phospho-L-histidine <=> Galactitol 1-phosphate + Protein histidine (R05570, EC 2.7.1.200). Catalysed by galactitol PTS system EIIA component: CSV91_07860; galactitol PTS system EIIB component: CSV91_06565.
* D-Galactose <=> D-Tagatose (R13545, EC 5.3.1.4). Catalysed by L-arabinose isomerase: CSV91_07345.
* UDP-L-arabinose <=> UDP-L-arabinofuranose (R09009, EC 5.4.99.9). Catalysed by UDP-galactopyranose mutase: glf.
* Lactose <=> Lactose 6'-phosphate. Protein N(pi)-phospho-L-histidine + Lactose <=> Protein histidine + Lactose 6'-phosphate (R04393, EC 2.7.1.207). Catalysed by lactose PTS system EIIA component: CSV91_06185; lactose PTS system EIICB component: CSV91_06195, CSV91_06210.
* Lactose 6'-phosphate <=> D-Galactose 6-phosphate. Lactose 6'-phosphate + H2O <=> beta-D-Glucose + D-Galactose 6-phosphate (R03256, EC 3.2.1.85). Catalysed by 6-phospho-beta-galactosidase: lacG (CSV91_06200), lacG (CSV91_06215).
* D-Galactose 6-phosphate <=> D-Tagatose 6-phosphate (R03240, EC 5.3.1.26). Catalysed by galactose-6-phosphate isomerase: CSV91_06170, CSV91_06175.
* sn-Glycerol 3-phosphate <=> Glycerone phosphate. sn-Glycerol 3-phosphate + NAD+ <=> Glycerone phosphate + NADH + H+ (R00842, EC 1.1.1.94). Catalysed by glycerol-3-phosphate dehydrogenase (NAD(P)+): CSV91_03045.
* sn-Glycerol 3-phosphate <=> Glycerone phosphate. sn-Glycerol 3-phosphate + NADP+ <=> Glycerone phosphate + NADPH + H+ (R00844, EC 1.1.1.94). Catalysed by glycerol-3-phosphate dehydrogenase (NAD(P)+): CSV91_03045.
* sn-Glycerol 3-phosphate <=> Glycerol. ATP + Glycerol <=> ADP + sn-Glycerol 3-phosphate (R00847, EC 2.7.1.30). Catalysed by glycerol kinase: glpK (CSV91_06995), CSV91_08200.
* sn-Glycerol 3-phosphate <=> Glycerone phosphate. sn-Glycerol 3-phosphate + FAD <=> Glycerone phosphate + FADH2 (R00848, EC 1.1.5.3). Catalysed by glycerol-3-phosphate dehydrogenase: CSV91_02020.
* sn-Glycerol 3-phosphate <=> 1-Acyl-sn-glycerol 3-phosphate. Acyl phosphate + sn-Glycerol 3-phosphate <=> 1-Acyl-sn-glycerol 3-phosphate + Orthophosphate (R12241, EC 2.3.1.275). Catalysed by acyl phosphate:glycerol-3-phosphate acyltransferase: plsY (CSV91_03040).
* 1,2-Diacyl-sn-glycerol <=> Phosphatidate. ATP + 1,2-Diacyl-sn-glycerol <=> ADP + Phosphatidate (R02240, EC 2.7.1.107). Catalysed by diacylglycerol kinase (ATP): CSV91_01370.
* 1,2-Diacyl-sn-glycerol <=> 3-D-Glucosyl-1,2-diacylglycerol. UDP-glucose + 1,2-Diacyl-sn-glycerol <=> UDP + 3-D-Glucosyl-1,2-diacylglycerol (R02689, EC 2.4.1.315). Catalysed by processive 1,2-diacylglycerol beta-glucosyltransferase: CSV91_03150.
* 3-D-Glucosyl-1,2-diacylglycerol <=> Diglucosyldiacylglycerol. 3-D-Glucosyl-1,2-diacylglycerol + UDP-glucose <=> Diglucosyldiacylglycerol + UDP (R04377, EC 2.4.1.315). Catalysed by processive 1,2-diacylglycerol beta-glucosyltransferase: CSV91_03150.
* N-Acetyl-D-glucosamine 6-phosphate <=> D-Glucosamine 6-phosphate. N-Acetyl-D-glucosamine 6-phosphate + H2O <=> D-Glucosamine 6-phosphate + Acetate (R02059, EC 3.5.1.25). Catalysed by N-acetylglucosamine-6-phosphate deacetylase: nagA (CSV91_06255), nagA (CSV91_06305).
* N-Acetyl-D-glucosamine 6-phosphate <=> N-Acetyl-D-mannosamine 6-phosphate (R02087, EC 5.1.3.9). Catalysed by N-acylglucosamine-6-phosphate 2-epimerase: CSV91_00860.
* N-Acetyl-D-glucosamine 6-phosphate <=> N-Acetylmuramic acid 6-phosphate. (R)-Lactate + N-Acetyl-D-glucosamine 6-phosphate <=> N-Acetylmuramic acid 6-phosphate + H2O (R08555, EC 4.2.1.126). Catalysed by N-acetylmuramic acid 6-phosphate etherase: murQ (CSV91_04780).
* Ethylene glycol <=> Glycolaldehyde. Ethylene glycol + NAD+ <=> Glycolaldehyde + NADH + H+ (R01781, EC 1.1.1.77). Catalysed by lactaldehyde reductase: CSV91_04495.
* CDP-diacylglycerol <=> Phosphatidylglycerophosphate. CDP-diacylglycerol + sn-Glycerol 3-phosphate <=> CMP + Phosphatidylglycerophosphate (R01801, EC 2.7.8.5). Catalysed by CDP-diacylglycerol---glycerol-3-phosphate 3-phosphatidyltransferase: pgsA (CSV91_03225).
* CDP-diacylglycerol + Phosphatidylglycerol <=> Cardiolipin. Phosphatidylglycerol + CDP-diacylglycerol <=> Cardiolipin + CMP (R02030, EC 2.7.8.41). Catalysed by cardiolipin synthase (CMP-forming): CSV91_03110.
* D-Glucose 6-phosphate <=> D-Glucose. ATP + D-Glucose <=> ADP + D-Glucose 6-phosphate (R00299, EC 2.7.1.2). Catalysed by glucokinase: CSV91_00855, CSV91_06435.
* D-Glucose 6-phosphate <=> D-Fructose 6-phosphate (R00771, EC 5.3.1.9). Catalysed by glucose-6-phosphate isomerase: CSV91_01180.
* Cys-Gly <=> Glycine + L-Cysteine. Cys-Gly + H2O <=> L-Cysteine + Glycine (R00899, EC 3.4.13.-). Catalysed by dipeptidase D: CSV91_05530.
* R-S-Cysteinylglycine <=> S-Substituted L-cysteine. R-S-Cysteinylglycine + H2O <=> S-Substituted L-cysteine + Glycine (R04951, EC 3.4.13.-). Catalysed by dipeptidase D: CSV91_05530.
* 4-Hydroxy-2-oxoglutarate <=> Glyoxylate. 4-Hydroxy-2-oxoglutarate <=> Pyruvate + Glyoxylate (R00470, EC 4.1.3.42). Catalysed by 2-dehydro-3-deoxyphosphogluconate aldolase / (4S)-4-hydroxy-2-oxoglutarate aldolase: CSV91_09420.
* L-Asparagine <=> L-Aspartate. L-Asparagine + H2O <=> L-Aspartate + Ammonia (R00485, EC 3.5.1.1). Catalysed by L-asparaginase: CSV91_09755.
* L-Asparagine <=> L-Aspartate. ATP + L-Aspartate + L-Glutamine + H2O <=> AMP + Diphosphate + L-Asparagine + L-Glutamate (R00578, EC 6.3.5.4). Catalysed by asparagine synthase (glutamine-hydrolysing): asnB (CSV91_05620).
* ITP <=> IMP. ITP + H2O <=> IMP + Diphosphate (R00720, EC 3.6.1.66). Catalysed by XTP/dITP diphosphohydrolase: rdgB.
* ITP <=> IDP. ATP + IDP <=> ADP + ITP (R00722, EC 2.7.4.6). Catalysed by nucleoside-diphosphate kinase: CSV91_01705.
* Ethanol <=> Acetaldehyde. Ethanol + NAD+ <=> Acetaldehyde + NADH + H+ (R00754, EC 1.1.1.1). Catalysed by acetaldehyde dehydrogenase / alcohol dehydrogenase: CSV91_03400.
* Maltose 6'-phosphate <=> D-Glucose 6-phosphate. H2O + Maltose 6'-phosphate <=> D-Glucose + D-Glucose 6-phosphate (R00838, EC 3.2.1.122). Catalysed by maltose-6'-phosphate glucosidase: CSV91_04540, CSV91_09675.
* D-Ribose <=> D-Ribose 5-phosphate. ATP + D-Ribose <=> ADP + D-Ribose 5-phosphate (R01051, EC 2.7.1.15). Catalysed by ribokinase: CSV91_08140.
* ADP-ribose <=> D-Ribose 5-phosphate. ADP-ribose + H2O <=> AMP + D-Ribose 5-phosphate (R01054, EC 3.6.1.13, 3.6.1.-). Catalysed by ADP-ribose diphosphatase: CSV91_07745.
* Butanal <=> Butanoyl-CoA. Butanal + CoA + NAD+ <=> Butanoyl-CoA + NADH + H+ (R01172, EC 1.2.1.10). Catalysed by acetaldehyde dehydrogenase / alcohol dehydrogenase: CSV91_03400.
* O-Acetyl-L-homoserine <=> L-Homocysteine. O-Acetyl-L-homoserine + Hydrogen sulfide <=> L-Homocysteine + Acetate (R01287, EC 2.5.1.49). Catalysed by O-acetylhomoserine (thiol)-lyase: CSV91_01095, CSV91_01745.
* Cob(I)alamin <=> Cobamide coenzyme. ATP + Cob(I)alamin <=> Triphosphate + Cobamide coenzyme (R01492, EC 2.5.1.17). Catalysed by cob(I)alamin adenosyltransferase: CSV91_02380, CSV91_02710.
* Deoxycytidine <=> dCMP. dCMP + H2O <=> Deoxycytidine + Orthophosphate (R01664, EC 3.1.3.5). Catalysed by 5'-nucleotidase / UDP-sugar diphosphatase: CSV91_05420.
* Butanoylphosphate <=> Butanoic acid. ATP + Butanoic acid <=> ADP + Butanoylphosphate (R01688, EC 2.7.2.7). Catalysed by butyrate kinase: buk (CSV91_01000).
* (R)-S-Lactoylglutathione <=> (R)-Lactate. (R)-S-Lactoylglutathione + H2O <=> Glutathione + (R)-Lactate (R01736, EC 3.1.2.6). Catalysed by hydroxyacylglutathione hydrolase: CSV91_00715.
* O-Acetyl-L-homoserine <=> L-Homoserine. Acetyl-CoA + L-Homoserine <=> CoA + O-Acetyl-L-homoserine (R01776, EC 2.3.1.31). Catalysed by homoserine O-succinyltransferase/O-acetyltransferase: CSV91_08860.
* O-Acetyl-L-homoserine <=> L-Homocysteine. O-Acetyl-L-homoserine + Thiosulfate + Thioredoxin + H+ <=> L-Homocysteine + Sulfite + Thioredoxin disulfide + Acetate (R02026). Catalysed by O-acetylhomoserine (thiol)-lyase: CSV91_01095, CSV91_01745.
* Imidazole-4-acetaldehyde <=> Imidazole-4-acetate. Imidazole-4-acetaldehyde + NAD+ + H2O <=> Imidazole-4-acetate + NADH + H+ (R04065, EC 1.2.1.3). Catalysed by aldehyde dehydrogenase (NAD+): CSV91_00490.
* Propane-1,2-diol <=> (S)-Lactaldehyde. Propane-1,2-diol + NAD+ <=> (S)-Lactaldehyde + NADH + H+ (R02257, EC 1.1.1.77). Catalysed by lactaldehyde reductase: CSV91_04495.
* (S)-Lactaldehyde <=> Methylglyoxal. (S)-Lactaldehyde + NAD+ <=> Methylglyoxal + NADH + H+ (R10715, EC 1.1.1.6). Catalysed by glycerol dehydrogenase: gldA.
* Nicotinamide-beta-riboside <=> Nicotinamide D-ribonucleotide. Nicotinamide D-ribonucleotide + H2O <=> Nicotinamide-beta-riboside + Orthophosphate (R02323, EC 3.1.3.5). Catalysed by 5'-nucleotidase / UDP-sugar diphosphatase: CSV91_05420.
* Nicotinamide D-ribonucleotide <=> NAD+. ATP + Nicotinamide D-ribonucleotide <=> Diphosphate + NAD+ (R00137, EC 2.7.7.18). Catalysed by nicotinate-nucleotide adenylyltransferase: CSV91_03555.
* Nicotinamide D-ribonucleotide <=> Nicotinate D-ribonucleotide. Nicotinamide D-ribonucleotide + H2O <=> Nicotinate D-ribonucleotide + Ammonia (R02322, EC 3.5.1.42). Catalysed by nicotinamide-nucleotide amidase: CSV91_03220.
* L-Rhamnulose <=> L-Rhamnulose 1-phosphate. ATP + L-Rhamnulose <=> ADP + L-Rhamnulose 1-phosphate (R03014, EC 2.7.1.5). Catalysed by rhamnulokinase: CSV91_07355.
* L-Rhamnulose 1-phosphate <=> Glycerone phosphate. L-Rhamnulose 1-phosphate <=> Glycerone phosphate + (S)-Lactaldehyde (R02263, EC 4.1.2.19). Catalysed by rhamnulose-1-phosphate aldolase: CSV91_07350.
* Deoxyuridine <=> dUMP. dUMP + H2O <=> Deoxyuridine + Orthophosphate (R02102, EC 3.1.3.5). Catalysed by 5'-nucleotidase / UDP-sugar diphosphatase: CSV91_05420.
* beta-D-Fructose 6-phosphate <=> alpha-D-Glucose 6-phosphate. alpha-D-Glucose 6-phosphate <=> beta-D-Fructose 6-phosphate (R02740, EC 5.3.1.9). Catalysed by glucose-6-phosphate isomerase: CSV91_01180.
* 2-Deoxy-D-ribose 5-phosphate <=> Deoxyribose. 2-Deoxy-D-ribose 5-phosphate + ADP <=> Deoxyribose + ATP (R02750, EC 2.7.1.15). Catalysed by ribokinase: CSV91_08140.
* 3-Oxoacyl-[acyl-carrier protein] <=> (3R)-3-Hydroxyacyl-[acyl-carrier protein]. (3R)-3-Hydroxyacyl-[acyl-carrier protein] + NADP+ <=> 3-Oxoacyl-[acyl-carrier protein] + NADPH + H+ (R02767, EC 1.1.1.100). Catalysed by 3-oxoacyl-[acyl-carrier protein] reductase: CSV91_00265, fabG.
* (3R)-3-Hydroxyacyl-[acyl-carrier protein] <=> trans-2,3-Dehydroacyl-[acyl-carrier protein]. (3R)-3-Hydroxyacyl-[acyl-carrier protein] <=> trans-2,3-Dehydroacyl-[acyl-carrier protein] + H2O (R10208, EC 4.2.1.59). Catalysed by 3-hydroxyacyl-[acyl-carrier-protein] dehydratase: CSV91_05250.
* UDP-N-acetylmuramoyl-L-alanine <=> UDP-N-acetylmuramoyl-L-alanyl-D-glutamate. ATP + UDP-N-acetylmuramoyl-L-alanine + D-Glutamate <=> ADP + Orthophosphate + UDP-N-acetylmuramoyl-L-alanyl-D-glutamate (R02783, EC 6.3.2.9). Catalysed by UDP-N-acetylmuramoylalanine--D-glutamate ligase: murD (CSV91_01535).
* UDP-N-acetylmuramoyl-L-alanyl-gamma-D-glutamyl-L-lysine <=> UDPMurNAc(oyl-L-Ala-D-gamma-Glu-L-Lys-D-Ala-D-Ala). ATP + UDP-N-acetylmuramoyl-L-alanyl-gamma-D-glutamyl-L-lysine + D-Alanyl-D-alanine <=> ADP + Orthophosphate + UDPMurNAc(oyl-L-Ala-D-gamma-Glu-L-Lys-D-Ala-D-Ala) (R04573, EC 6.3.2.10). Catalysed by UDP-N-acetylmuramoyl-tripeptide--D-alanyl-D-alanine ligase: CSV91_01525.
* UDPMurNAc(oyl-L-Ala-D-gamma-Glu-L-Lys-D-Ala-D-Ala) <=> MurAc(oyl-L-Ala-D-gamma-Glu-L-Lys-D-Ala-D-Ala)-diphospho-undecaprenol. UDPMurNAc(oyl-L-Ala-D-gamma-Glu-L-Lys-D-Ala-D-Ala) + di-trans,poly-cis-Undecaprenyl phosphate <=> UMP + MurAc(oyl-L-Ala-D-gamma-Glu-L-Lys-D-Ala-D-Ala)-diphospho-undecaprenol (R05629, EC 2.7.8.13). Catalysed by phospho-N-acetylmuramoyl-pentapeptide-transferase: CSV91_01530.
* MurAc(oyl-L-Ala-D-gamma-Glu-L-Lys-D-Ala-D-Ala)-diphospho-undecaprenol <=> Undecaprenyl-diphospho-N-acetylmuramoyl-(N-acetylglucosamine)-L-alanyl-gamma-D-glutamyl-L-lysyl-D-alanyl-D-alanine. MurAc(oyl-L-Ala-D-gamma-Glu-L-Lys-D-Ala-D-Ala)-diphospho-undecaprenol + UDP-N-acetyl-alpha-D-glucosamine <=> Undecaprenyl-diphospho-N-acetylmuramoyl-(N-acetylglucosamine)-L-alanyl-gamma-D-glutamyl-L-lysyl-D-alanyl-D-alanine + UDP (R05662, EC 2.4.1.227). Catalysed by UDP-N-acetylglucosamine--N-acetylmuramyl-(pentapeptide) pyrophosphoryl-undecaprenol N-acetylglucosamine transferase: murG.
* XTP <=> Xanthosine 5'-phosphate. XTP + H2O <=> Xanthosine 5'-phosphate + Diphosphate (R02720, EC 3.6.1.66). Catalysed by XTP/dITP diphosphohydrolase: rdgB.
* Pantetheine <=> Pantetheine 4'-phosphate. ATP + Pantetheine <=> ADP + Pantetheine 4'-phosphate (R02971, EC 2.7.1.33). Catalysed by type III pantothenate kinase: CSV91_05745, CSV91_07990.
* 3-Mercaptolactate <=> Mercaptopyruvate. 3-Mercaptolactate + NAD+ <=> Mercaptopyruvate + NADH + H+ (R03104, EC 1.1.1.27). Catalysed by L-lactate dehydrogenase: CSV91_01260, CSV91_08855.
* UDP-N-acetylmuramoyl-L-alanine <=> UDP-N-acetylmuramate. ATP + UDP-N-acetylmuramate + L-Alanine <=> ADP + Orthophosphate + UDP-N-acetylmuramoyl-L-alanine (R03193, EC 6.3.2.8). Catalysed by UDP-N-acetylmuramate--alanine ligase: CSV91_01550.
* 4-Trimethylammoniobutanal <=> 4-Trimethylammoniobutanoate. 4-Trimethylammoniobutanal + NAD+ + H2O <=> 4-Trimethylammoniobutanoate + NADH + H+ (R03283, EC 1.2.1.3). Catalysed by aldehyde dehydrogenase (NAD+): CSV91_00490.
* 2-Carboxy-2,5-dihydro-5-oxofuran-2-acetate <=> 2-Oxo-2,3-dihydrofuran-5-acetate. 2-Carboxy-2,5-dihydro-5-oxofuran-2-acetate <=> 2-Oxo-2,3-dihydrofuran-5-acetate + CO2 (R03470, EC 4.1.1.44). Catalysed by 4-carboxymuconolactone decarboxylase: CSV91_00035.
* Carbamate <=> Carbamoyl phosphate. ATP + Carbamate <=> ADP + Carbamoyl phosphate (R01395, EC 2.7.2.2, 6.3.5.5). Catalysed by carbamate kinase: arcC; carbamoyl-phosphate synthase large subunit: carB; carbamoyl-phosphate synthase small subunit: CSV91_07760.
* D-Allose 6-phosphate <=> D-Allulose 6-phosphate (R09030, EC 5.3.1.6). Catalysed by ribose 5-phosphate isomerase B: rpiB.
* L-Selenocysteine <=> L-Alanine + Hydrogen selenide. L-Selenocysteine + Reduced acceptor <=> Hydrogen selenide + L-Alanine + Acceptor (R03599, EC 4.4.1.16). Catalysed by cysteine desulfurase / selenocysteine lyase: CSV91_03895.
* Hydrogen selenide <=> Selenophosphoric acid. ATP + Hydrogen selenide + H2O <=> AMP + Selenophosphoric acid + Orthophosphate (R03595, EC 2.7.9.3). Catalysed by selenide, water dikinase: selD (CSV91_01805).
* Selenophosphoric acid <=> L-Selenocysteinyl-tRNA(Sec). L-Seryl-tRNA(Sec) + Selenophosphoric acid <=> L-Selenocysteinyl-tRNA(Sec) + Orthophosphate (R08219, EC 2.9.1.1). Catalysed by L-seryl-tRNA(Ser) seleniumtransferase: CSV91_01935.
* Glutaminyl-tRNA <=> L-Glutamyl-tRNA(Gln). Glutaminyl-tRNA + L-Glutamate + Orthophosphate + ADP <=> L-Glutamyl-tRNA(Gln) + L-Glutamine + ATP + H2O (R03905, EC 6.3.5.7). Catalysed by aspartyl-tRNA(Asn)/glutamyl-tRNA(Gln) amidotransferase subunit A: CSV91_09560; aspartyl-tRNA(Asn)/glutamyl-tRNA(Gln) amidotransferase subunit B: CSV91_09565; aspartyl-tRNA(Asn)/glutamyl-tRNA(Gln) amidotransferase subunit C: gatC (CSV91_09555).
* 5-Hydroxyindoleacetaldehyde <=> 5-Hydroxyindoleacetate. 5-Hydroxyindoleacetaldehyde + NAD+ + H2O <=> 5-Hydroxyindoleacetate + H+ + NADH (R04903, EC 1.2.1.3). Catalysed by aldehyde dehydrogenase (NAD+): CSV91_00490.
* L-Selenocystathionine <=> Selenohomocysteine. L-Selenocystathionine + H2O <=> Selenohomocysteine + Ammonia + Pyruvate (R04941, EC 4.4.1.13). Catalysed by cysteine-S-conjugate beta-lyase: CSV91_00195.
* Selenohomocysteine <=> L-Selenomethionine. Selenohomocysteine + 5-Methyltetrahydropteroyltri-L-glutamate <=> L-Selenomethionine + Tetrahydropteroyltri-L-glutamate (R09365, EC 2.1.1.13). Catalysed by 5-methyltetrahydrofolate--homocysteine methyltransferase: CSV91_09650.
* L-Selenomethionine <=> Selenomethionyl-tRNA(Met). ATP + L-Selenomethionine + tRNA(Met) <=> AMP + Diphosphate + Selenomethionyl-tRNA(Met) (R04773, EC 6.1.1.10). Catalysed by methionyl-tRNA synthetase: CSV91_04285, CSV91_09120.
* trans-3-Chloroacrylic acid <=> trans-3-Chloroallyl aldehyde. trans-3-Chloroallyl aldehyde + H2O <=> trans-3-Chloroacrylic acid + 2 H+ (R05237, EC 1.2.1.3). Catalysed by aldehyde dehydrogenase (NAD+): CSV91_00490.
* trans-3-Chloroallyl aldehyde <=> trans-3-Chloro-2-propene-1-ol. trans-3-Chloro-2-propene-1-ol + NAD+ <=> trans-3-Chloroallyl aldehyde + NADH + H+ (R05233, EC 1.1.1.1). Catalysed by acetaldehyde dehydrogenase / alcohol dehydrogenase: CSV91_03400.
* cis-3-Chloroacrylic acid <=> cis-3-Chloroallyl aldehyde. cis-3-Chloroallyl aldehyde + H2O <=> cis-3-Chloroacrylic acid + 2 H+ (R05238, EC 1.2.1.3). Catalysed by aldehyde dehydrogenase (NAD+): CSV91_00490.
* cis-3-Chloroallyl aldehyde <=> cis-3-Chloro-2-propene-1-ol. cis-3-Chloro-2-propene-1-ol + NAD+ <=> cis-3-Chloroallyl aldehyde + NADH + H+ (R05234, EC 1.1.1.1). Catalysed by acetaldehyde dehydrogenase / alcohol dehydrogenase: CSV91_03400.
* Chloroacetic acid <=> Chloroacetaldehyde. Chloroacetaldehyde + NAD+ + H2O <=> Chloroacetic acid + NADH + H+ (R05286, EC 1.2.1.3). Catalysed by aldehyde dehydrogenase (NAD+): CSV91_00490.
* Cobalt-precorrin 3 <=> Cobalt-precorrin 4. Cobalt-precorrin 3 + S-Adenosyl-L-methionine <=> Cobalt-precorrin 4 + S-Adenosyl-L-homocysteine (R05809, EC 2.1.1.131). Catalysed by precorrin-3B C17-methyltransferase / cobalt-factor III methyltransferase: cobJ.
* L-Allothreonine <=> Glycine. L-Allothreonine <=> Glycine + Acetaldehyde (R06171, EC 4.1.2.48). Catalysed by threonine aldolase: CSV91_08775.
* N-Acetyl-D-galactosamine <=> N-Acetyl-D-galactosamine 6-phosphate. N-Acetyl-D-galactosamine + Protein N(pi)-phospho-L-histidine <=> N-Acetyl-D-galactosamine 6-phosphate + Protein histidine (R08366, EC 2.7.1.-). Catalysed by N-acetylgalactosamine PTS system EIIA component: CSV91_06270; N-acetylgalactosamine PTS system EIIB component: CSV91_06230.
* D-Galactosamine <=> D-Galactosamine 6-phosphate. D-Galactosamine + Protein N(pi)-phospho-L-histidine <=> D-Galactosamine 6-phosphate + Protein histidine (R08367, EC 2.7.1.-). Catalysed by N-acetylgalactosamine PTS system EIIA component: CSV91_06270.
* scyllo-Inositol <=> 2,4,6/3,5-Pentahydroxycyclohexanone. scyllo-Inositol + NADP+ <=> 2,4,6/3,5-Pentahydroxycyclohexanone + NADPH + H+ (R09954, EC 1.1.1.-). Catalysed by scyllo-inositol 2-dehydrogenase (NADP+): CSV91_01080.
* Propane-1,2-diol <=> Hydroxyacetone. Propane-1,2-diol + NAD+ <=> Hydroxyacetone + NADH + H+ (R10717, EC 1.1.1.6). Catalysed by glycerol dehydrogenase: gldA.
* (S)-2-Aminobutanoate <=> 2-Oxobutanoate. (S)-2-Aminobutanoate + 2-Oxoglutarate <=> 2-Oxobutanoate + L-Glutamate (R10991, EC 2.6.1.42). Catalysed by branched-chain amino acid aminotransferase: CSV91_07270.
* Acyl-[acyl-carrier protein] <=> Acyl phosphate. Acyl-[acyl-carrier protein] + Orthophosphate <=> Acyl phosphate + Acyl-carrier protein (R12240, EC 2.3.1.274). Catalysed by phosphate acyltransferase: plsX (CSV91_02325).
* Acyl-[acyl-carrier protein] + Malonyl-[acyl-carrier protein] <=> 3-Oxoacyl-[acyl-carrier protein] + CO2 + Acyl-carrier protein (R02768, EC 2.3.1.179). Catalysed by 3-oxoacyl-[acyl-carrier-protein] synthase II: fabF.

## Other genes on the map
* atpB (CSV91_06980): ATP synthase F0 subunit A [K02108]
* atpF (CSV91_06970): ATP synthase F0 subunit B [K02109]
* CSV91_06975: ATPase [K02110]
* CSV91_06960: F0F1 ATP synthase subunit alpha [K02111; EC 7.1.2.2, 7.2.2.1]
* atpD (CSV91_06950): F0F1 ATP synthase subunit beta [K02112; EC 7.1.2.2, 7.2.2.1]
* CSV91_06965: hypothetical protein [K02113]
* atpC (CSV91_06945): ATP synthase F1 subunit epsilon [K02114]
* atpG (CSV91_06955): ATP synthase F1 subunit gamma [K02115]
* nagB (CSV91_09625): glucosamine-6-phosphate deaminase [K02564; EC 3.5.99.6]
* mrdA (CSV91_03595): penicillin-binding protein 2 [K05515; EC 3.4.16.4]
* CSV91_09195: peptidase S11 [K07258; EC 3.4.16.4]

## Modules complete in this genome
* Serine biosynthesis, glycerate-3P => serine (M00020)
* Cysteine biosynthesis, serine => cysteine (M00021)
* C10-C20 isoprenoid biosynthesis, bacteria (M00364)
* C10-C20 isoprenoid biosynthesis, archaea (M00365)
* Histidine biosynthesis, PRPP => histidine (M00026)
* Ornithine biosynthesis, glutamate => ornithine (M00028)
* Adenine ribonucleotide biosynthesis, IMP => ADP,ATP (M00049)
* Guanine ribonucleotide biosynthesis, IMP => GDP,GTP (M00050)
* Pyrimidine ribonucleotide biosynthesis, UMP => UDP/UTP,CDP/CTP (M00052)
* Citrate cycle, first carbon oxidation, oxaloacetate => 2-oxoglutarate (M00010)
* Glycolysis, core module involving three-carbon compounds (M00002)
* Gluconeogenesis, oxaloacetate => fructose-6P (M00003)
* PRPP biosynthesis, ribose-5P => PRPP (M00005)
* Glycolysis (Embden-Meyerhof pathway), glucose => pyruvate (M00001)
* NAD biosynthesis, aspartate => quinolinate => NAD (M00115)
* Pentose phosphate pathway, non-oxidative phase, fructose-6P => ribose-5P (M00007)
* Proline biosynthesis, glutamate => proline (M00015)
* Threonine biosynthesis, aspartate => homoserine => threonine (M00018)
* Coenzyme A biosynthesis, pantothenate => CoA (M00120)
* Cobalamin biosynthesis, cobyrinate a,c-diamide => cobalamin (M00122)
* C5 isoprenoid biosynthesis, non-mevalonate pathway (M00096)
* UDP-Glc biosynthesis, Glc => UDP-Glc (M00549)
* Galactose degradation, Leloir pathway, galactose => alpha-D-glucose-1P (M00632)
* UDP-Gal biosynthesis, Gal => UDP-Gal (M00554)
* Galacturonate degradation, bacteria, galacturonate => pyruvate + glyceraldehyde-3P (M00631)
* F-type ATPase, prokaryotes and chloroplasts (M00157)
* Phosphate acetyltransferase-acetate kinase pathway, acetyl-CoA => acetate (M00579)
* Fatty acid biosynthesis, elongation (M00083)
* Pyruvate oxidation, pyruvate => acetyl-CoA (M00307)
* Arginine biosynthesis, ornithine => arginine (M00844)
* dTDP-L-Rha biosynthesis, Glc-1P => dTDP-L-Rha (M00793)
* Glycogen biosynthesis, glucose-1P => glycogen/starch (M00854)
* UDP-GlcNAc biosynthesis, prokaryotes, Fru-6P => UDP-GlcNAc (M00909)
* Pyridoxal phosphate biosynthesis, R5P + glyceraldehyde-3P + glutamine => pyridoxal-P (M00916)
* Thiamine salvage pathway, HMP/HET => TMP (M00899)
* UDP-MurNAc biosynthesis, Fru-6P => UDP-MurNAc (M00995)
* UDP-Galf biosynthesis, UDP-Glc => UDP-Galf (M01004)

## Related pathways
* Glycolysis / Gluconeogenesis; Citrate cycle (TCA cycle); Pentose phosphate pathway; Pentose and glucuronate interconversions; Fructose and mannose metabolism; Galactose metabolism; Fatty acid biosynthesis; Fatty acid degradation; Oxidative phosphorylation; Arginine biosynthesis; Purine metabolism; Pyrimidine metabolism; Alanine, aspartate and glutamate metabolism; Glycine, serine and threonine metabolism; Monobactam biosynthesis; Cysteine and methionine metabolism; Valine, leucine and isoleucine degradation; Valine, leucine and isoleucine biosynthesis; Lysine biosynthesis; Lysine degradation; Arginine and proline metabolism; Carbapenem biosynthesis; Histidine metabolism; Tyrosine metabolism; Phenylalanine metabolism; Benzoate degradation; Tryptophan metabolism; Phenylalanine, tyrosine and tryptophan biosynthesis; Novobiocin biosynthesis; beta-Alanine metabolism; Taurine and hypotaurine metabolism; Selenocompound metabolism; D-Amino acid metabolism; Glutathione metabolism; Starch and sucrose metabolism; Amino sugar and nucleotide sugar metabolism; Streptomycin biosynthesis; Polyketide sugar unit biosynthesis; Acarbose and validamycin biosynthesis; O-Antigen nucleotide sugar biosynthesis; O-Antigen repeat unit biosynthesis; Exopolysaccharide biosynthesis; Peptidoglycan biosynthesis; Teichoic acid biosynthesis; Glycerolipid metabolism; Inositol phosphate metabolism; Glycerophospholipid metabolism; Pyruvate metabolism; Chloroalkane and chloroalkene degradation; Naphthalene degradation; Aminobenzoate degradation; Glyoxylate and dicarboxylate metabolism; Propanoate metabolism; Butanoate metabolism; One carbon pool by folate; Methane metabolism; Carbon fixation by Calvin cycle; Other carbon fixation pathways; Thiamine metabolism; Riboflavin metabolism; Vitamin B6 metabolism; Nicotinate and nicotinamide metabolism; Pantothenate and CoA biosynthesis; Biotin metabolism; Folate biosynthesis; Porphyrin metabolism; Terpenoid backbone biosynthesis; Nitrogen metabolism; Sulfur metabolism
